E. coli iJR904 (bioasp/meneco-pp): Threonine and Lysine Metabolism
Organism: an organism or community that the file does not name
17 reactions.
The model file names no subsystems; reactions are grouped by the subsystem or pathway that their identifiers have in BiGG, VMH, KEGG or MetaCyc, so a group may be only a fragment of its pathway.

1. Aspartate kinase, EC 2.7.2.4
   asp-L + ATP C10H12N5O13P3 ⇌ ADP C10H12N5O10P2 + 4-Phospho-L-aspartate  (cytosol)

2. Aspartate-semialdehyde dehydrogenase, EC 1.2.1.11
   L-Aspartate 4-semialdehyde + NADP+ + Phosphate ⇌ H+ + NADPH + 4-Phospho-L-aspartate  (cytosol)

3. L-allo-threonine dehydrogenase, EC 1.1.1.381
   athr-L + NADP+ ⇌ L-2-Amino-3-oxobutanoate + H+ + NADPH  (cytosol)

4. L-2-amino-3-oxobutanoate decarboxylation (spontaneous), EC 1.1.1.381
   L-2-Amino-3-oxobutanoate + H+ → CO2 + Aminoacetone  (cytosol)

5. Aminopropanol dehydrogenase reversible, EC 1.1.1.75, 2.3.1.37
   Aminoacetone + H+ + NADH ⇌ 1-Aminopropan-2-ol + NAD+  (cytosol)

6. Homoserine dehydrogenase (NADPH), EC 1.1.1.3
   hom-L + NADP+ ⇌ H+ + NADPH + L-Aspartate 4-semialdehyde  (cytosol)

7. Dihydrodipicolinate synthase
   L-Aspartate 4-semialdehyde + Pyruvate → 2,3-Dihydrodipicolinate + H+ + 2 H2O  (cytosol)

8. Dihydrodipicolinate reductase (NADPH), EC 1.3.1.26
   2,3-Dihydrodipicolinate + H+ + NADPH → NADP+ + 2,3,4,5-Tetrahydrodipicolinate  (cytosol)

9. Tetrahydrodipicolinate succinylase, EC 2.3.1.117
   H2O + Succinyl-CoA + 2,3,4,5-Tetrahydrodipicolinate → N-Succinyl-2-L-amino-6-oxoheptanedioate + CoA  (cytosol)

10. Succinyldiaminopimelate transaminase, EC 2.6.1.17
   2-Oxoglutarate + N-Succinyl-LL-2,6-diaminoheptanedioate ⇌ glu-L + N-Succinyl-2-L-amino-6-oxoheptanedioate  (cytosol)

11. Homoserine kinase, EC 2.7.1.39
   ATP C10H12N5O13P3 + hom-L → ADP C10H12N5O10P2 + H+ + O-Phospho-L-homoserine  (cytosol)

12. Threonine synthase, EC 4.2.3.1
   H2O + O-Phospho-L-homoserine → thr-L + Phosphate  (cytosol)

13. Phospho-L-threonine phosphatase (periplasmic), EC 3.1.3
   H2O + L-Threonine O-3-phosphate → Phosphate + thr-L  (periplasm)

14. Succinyl-diaminopimelate desuccinylase, EC 3.5.1.18
   H2O + N-Succinyl-LL-2,6-diaminoheptanedioate → Succinate + 26dap-LL  (cytosol)

15. Diaminopimelate epimerase, EC 5.1.1.7
   26dap-LL ⇌ Meso-2,6-Diaminoheptanedioate  (cytosol)

16. Diaminopimelate decarboxylase, EC 4.1.1.20
   Meso-2,6-Diaminoheptanedioate + H+ → CO2 + lys-L  (cytosol)

17. Lysine decarboxylase, EC 4.1.1.18
   H+ + lys-L → CO2 + 1,5-Diaminopentane  (cytosol)